One subsystem of AGORA2 Streptococcus agalactiae CCUG 37737, a genome-scale metabolic model of Streptococcus agalactiae CCUG 37737, version 2.01: 470 reactions and 127 genes (part 2 of 3).

- cerivastatin-M23-glucuronide [extracellular space] + H+ [extracellular space] → cerivastatin-M23-glucuronide [cytosol] + H+ [cytosol]. Glucuronate transport in via proton symport cerivastatin-M23-glucuronide, no gene assigned.
- ATP [cytosol] + L-cysteine [extracellular space] + H2O [cytosol] → ADP [cytosol] + L-cysteine [cytosol] + H+ [cytosol] + phosphate [cytosol]. L-cysteine transport via ABC system (EC 3.6.3.21), encoded by 1154811.3.702_19.peg or 1154811.3.703_20.peg or 1154811.3.898_19.peg.
- Deaminated Amiodarone Glucuronide (M14) [extracellular space] + H+ [extracellular space] → Deaminated Amiodarone Glucuronide (M14) [cytosol] + H+ [cytosol]. Glucuronate transport in via proton symport Deaminated Amiodarone Glucuronide (M14), no gene assigned.
- Deaminated Amiodarone (M5) [cytosol] → Deaminated Amiodarone (M5) [extracellular space]. beta-glucuronidase reaction product export Deaminated Amiodarone (M5), no gene assigned.
- Diacetyl [cytosol] + H+ [extracellular space] → Diacetyl [extracellular space] + H+ [cytosol]. diacetyl transport out via proton antiport, no gene assigned.
- meso-2,6-Diaminoheptanedioate [extracellular space] + ATP [cytosol] + H2O [cytosol] → meso-2,6-Diaminoheptanedioate [cytosol] + ADP [cytosol] + H+ [cytosol] + phosphate [cytosol]. M-diaminopimelic acid ABC transport, no gene assigned.
- Diclofenac Acyl Glucuronide [extracellular space] + H+ [extracellular space] → Diclofenac Acyl Glucuronide [cytosol] + H+ [cytosol]. Glucuronate transport in via proton symport Diclofenac Acyl Glucuronide, no gene assigned.
- Diclofenac [cytosol] → Diclofenac [extracellular space]. beta-glucuronidase reaction product export Diclofenac, no gene assigned.
- Di-N-Desethylamiodarone Glucuronide Conjugate (DDEA_Glc) [extracellular space] + H+ [extracellular space] → Di-N-Desethylamiodarone Glucuronide Conjugate (DDEA_Glc) [cytosol] + H+ [cytosol]. Glucuronate transport in via proton symport Di-N-Desethylamiodarone Glucuronide Conjugate (DDEA_Glc), no gene assigned.
- Di-N-Desethylamiodarone (DDEA) [cytosol] → Di-N-Desethylamiodarone (DDEA) [extracellular space]. beta-glucuronidase reaction product export Di-N-Desethylamiodarone (DDEA), no gene assigned.
- Desmethylastemozole Glucuronide [extracellular space] + H+ [extracellular space] → Desmethylastemozole Glucuronide [cytosol] + H+ [cytosol]. Glucuronate transport in via proton symport Desmethylastemozole Glucuronide, no gene assigned.
- Desmethylastemizole [cytosol] → Desmethylastemizole [extracellular space]. beta-glucuronidase reaction product export Desmethylastemizole, no gene assigned.
- ATP [cytosol] + Gemcitabine [extracellular space] + H2O [cytosol] → ADP [cytosol] + Gemcitabine [cytosol] + H+ [cytosol] + phosphate [cytosol]. Gemcitabine (2,2-difluorodeoxycytidine) Purine nucleoside ABC transporter, encoded by 1154811.3.1828_25.peg or 1154811.3.1829_24.peg or 1154811.3.1830_23.peg or 1154811.3.1831_22.peg or 1154811.3.1837_23.peg.
- 2,2-Difluorodeoxyuridine [cytosol] → 2,2-Difluorodeoxyuridine [extracellular space]. 2,2-Difluorodeoxyuridine export, encoded by 1154811.3.1828_25.peg or 1154811.3.1829_24.peg or 1154811.3.1830_23.peg or 1154811.3.1831_22.peg or 1154811.3.1837_23.peg.
- Digoxin 16-Glucuronide [extracellular space] + H+ [extracellular space] → Digoxin 16-Glucuronide [cytosol] + H+ [cytosol]. Glucuronate transport in via proton symport Digoxin 16-Glucuronide, no gene assigned.
- Digoxin [cytosol] → Digoxin [extracellular space]. beta-glucuronidase reaction product export Digoxin, no gene assigned.
- Deleobuvir Glucuronide [extracellular space] + H+ [extracellular space] → Deleobuvir Glucuronide [cytosol] + H+ [cytosol]. Glucuronate transport in via proton symport Deleobuvir Glucuronide, no gene assigned.
- Deleobuvir [cytosol] → Deleobuvir [extracellular space]. beta-glucuronidase reaction product export Deleobuvir, no gene assigned.
- 5-O-Desmethyl Donepezil [cytosol] → 5-O-Desmethyl Donepezil [extracellular space]. beta-glucuronidase reaction product export 5-O-Desmethyl Donepezil, no gene assigned.
- 6-O-Desmethyldonepezil [cytosol] → 6-O-Desmethyldonepezil [extracellular space]. beta-glucuronidase reaction product export 6-O-Desmethyldonepezil, no gene assigned.
- Donepezil Metabolite M11 [extracellular space] + H+ [extracellular space] → Donepezil Metabolite M11 [cytosol] + H+ [cytosol]. Glucuronate transport in via proton symport Donepezil Metabolite M11, no gene assigned.
- Donepezil Metabolite M12 [extracellular space] + H+ [extracellular space] → Donepezil Metabolite M12 [cytosol] + H+ [cytosol]. Glucuronate transport in via proton symport Donepezil Metabolite M12, no gene assigned.
- Donepezil Metabolite M13 [extracellular space] + H+ [extracellular space] → Donepezil Metabolite M13 [cytosol] + H+ [cytosol]. Glucuronate transport in via proton symport Donepezil Metabolite M13, no gene assigned.
- Donepezil Metabolite M14 [extracellular space] + H+ [extracellular space] → Donepezil Metabolite M14 [cytosol] + H+ [cytosol]. Glucuronate transport in via proton symport Donepezil Metabolite M14, no gene assigned.
- Donepezil Metabolite M9 [cytosol] → Donepezil Metabolite M9 [extracellular space]. beta-glucuronidase reaction product export Donepezil Metabolite M9, no gene assigned.
- Etravarine Dihydroxylated Glucuronide [extracellular space] + H+ [extracellular space] → Etravarine Dihydroxylated Glucuronide [cytosol] + H+ [cytosol]. Glucuronate transport in via proton symport Etravarine Dihydroxylated Glucuronide, no gene assigned.
- Etravarine Dihydroxylated (M4, M5, M6) [cytosol] → Etravarine Dihydroxylated (M4, M5, M6) [extracellular space]. beta-glucuronidase reaction product export Etravarine Dihydroxylated (M4  M5  M6), no gene assigned.
- Dihydroxyvoriconazole Glucuronide [extracellular space] + H+ [extracellular space] → Dihydroxyvoriconazole Glucuronide [cytosol] + H+ [cytosol]. Glucuronate transport in via proton symport Dihydroxyvoriconazole Glucuronide, no gene assigned.
- Dihydroxyvoriconazole [cytosol] → Dihydroxyvoriconazole [extracellular space]. beta-glucuronidase reaction product export Dihydroxyvoriconazole, no gene assigned.
- ATP [cytosol] + 2-deoxy-D-ribose [extracellular space] + H2O [cytosol] → ADP [cytosol] + 2-deoxy-D-ribose [cytosol] + H+ [cytosol] + phosphate [cytosol]. Deoxyribose transport via ABC system, encoded by SAG0060_RS116435 and SAG0060_RS116430 and SAG0060_RS116440 and SAG0060_RS116425.
- Dextrorphan O-Glucuronide [extracellular space] + H+ [extracellular space] → Dextrorphan O-Glucuronide [cytosol] + H+ [cytosol]. Glucuronate transport in via proton symport Dextrorphan O-Glucuronide, no gene assigned.
- Dextrorphan [cytosol] → Dextrorphan [extracellular space]. beta-glucuronidase reaction product export Dextrorphan, no gene assigned.
- H+ [extracellular space] + D-lactate [extracellular space] ⇌ H+ [cytosol] + D-lactate [cytosol]. D-Lactate Transport via Proton Symport, no gene assigned.
- Efavirenz Glucuronide [extracellular space] + H+ [extracellular space] → Efavirenz Glucuronide [cytosol] + H+ [cytosol]. Glucuronate transport in via proton symport Efavirenz Glucuronide, no gene assigned.
- Efavirenz [cytosol] → Efavirenz [extracellular space]. beta-glucuronidase reaction product export Efavirenz, no gene assigned.
- Eltrombopag Glucuronide (M2) [extracellular space] + H+ [extracellular space] → Eltrombopag Glucuronide (M2) [cytosol] + H+ [cytosol]. Glucuronate transport in via proton symport Eltrombopag Glucuronide (M2), no gene assigned.
- Eltrombopag M3 (Glucuronide Conjugate) [extracellular space] + H+ [extracellular space] → Eltrombopag M3 (Glucuronide Conjugate) [cytosol] + H+ [cytosol]. Glucuronate transport in via proton symport Eltrombopag M3 (Glucuronide Conjugate), no gene assigned.
- Eltrombopag M4 (Glucuronide Conjugate) [extracellular space] + H+ [extracellular space] → Eltrombopag M4 (Glucuronide Conjugate) [cytosol] + H+ [cytosol]. Glucuronate transport in via proton symport Eltrombopag M4 (Glucuronide Conjugate), no gene assigned.
- Eltrombopag [cytosol] → Eltrombopag [extracellular space]. beta-glucuronidase reaction product export Eltrombopag, no gene assigned.
- Estradiol c [cytosol] → Estradiol c [extracellular space]. beta-glucuronidase reaction product export estradiol, no gene assigned.
- Estriol c [cytosol] → Estriol c [extracellular space]. beta-glucuronidase reaction product export estriol, no gene assigned.
- Estrone cytosol [cytosol] → Estrone cytosol [extracellular space]. beta-glucuronidase reaction product export estrone, no gene assigned.
- Ethanol [extracellular space] + H+ [extracellular space] ⇌ Ethanol [cytosol] + H+ [cytosol]. ethanol reversible transport via proton symport, no gene assigned.
- Ezetimibe Glucuronide [extracellular space] + H+ [extracellular space] → Ezetimibe Glucuronide [cytosol] + H+ [cytosol]. Glucuronate transport in via proton symport Ezetimibe Glucuronide, no gene assigned.
- Ezetimibe [cytosol] → Ezetimibe [extracellular space]. beta-glucuronidase reaction product export Ezetimibe, no gene assigned.
- ATP [cytosol] + Fe2+ [extracellular space] + H2O [cytosol] → ADP [cytosol] + Fe2+ [cytosol] + H+ [cytosol] + phosphate [cytosol]. iron (II) transport via ABC system, no gene assigned.
- ATP [cytosol] + Fe3+ [extracellular space] + H2O [cytosol] → ADP [cytosol] + Fe3+ [cytosol] + H+ [cytosol] + phosphate [cytosol]. iron (III) transport via ABC system (EC 3.6.3.30), no gene assigned.
- ATP [cytosol] + Ferrichrome [extracellular space] + H2O [cytosol] → ADP [cytosol] + Ferrichrome [cytosol] + H+ [cytosol] + phosphate [cytosol]. Ferrichrome transport via ABC module, encoded by (SAG0060_RS121070 and unknown genes and (SAG0060_RS121080 or SAG0060_RS119450) and unknown genes.
- ATP [cytosol] + 2 Citrate [extracellular space] + Fe3+ [extracellular space] + H2O [cytosol] → ADP [cytosol] + 2 Citrate [cytosol] + Fe3+ [cytosol] + H+ [cytosol] + phosphate [cytosol]. iron (III) dicitrate transport via ABC system, encoded by SAG0060_RS121085.
- Formate [extracellular space] ⇌ Formate [cytosol]. formate transport via diffusion, no gene assigned.
- D-Fructose [extracellular space] + Phosphoenolpyruvate [cytosol] → D-Fructose 1-phosphate [cytosol] + Pyruvate [cytosol]. D-fructose transport via PEP:Pyr PTS, encoded by SAG0060_RS112815 and SAG0060_RS119700 and unknown gene and SAG0060_RS119700 and SAG0060_RS119700.
- fluvstatin-glucuronide [extracellular space] + H+ [extracellular space] → fluvstatin-glucuronide [cytosol] + H+ [cytosol]. Glucuronate transport in via proton symport fluvstatin-glucuronide, no gene assigned.
- des-isopropyl-dihydro-fluvastatin-tetranor-glucuronide [extracellular space] + H+ [extracellular space] → des-isopropyl-dihydro-fluvastatin-tetranor-glucuronide [cytosol] + H+ [cytosol]. Glucuronate transport in via proton symport des-isopropyl-dihydro-fluvastatin-tetranor-glucuronide, no gene assigned.
- des-isopropyl-dihydro-fluvastatin-tetranor [cytosol] → des-isopropyl-dihydro-fluvastatin-tetranor [extracellular space]. beta-glucuronidase reaction product export des-isopropyl-dihydro-fluvastatin-tetranor, no gene assigned.
- fluvastatin [cytosol] → fluvastatin [extracellular space]. beta-glucuronidase reaction product export fluvastatin, no gene assigned.
- galactitol [extracellular space] + Phosphoenolpyruvate [cytosol] → Galactitol 1-phosphate [cytosol] + Pyruvate [cytosol]. Galactitol transport via PEP:Pyr PTS, encoded by SAG0060_RS115780 and SAG0060_RS112815 and unknown genes.
- ATP [cytosol] + D-Galactose [extracellular space] + H2O [cytosol] → ADP [cytosol] + D-Galactose [cytosol] + H+ [cytosol] + phosphate [cytosol]. D-galactose transport via ABC system (EC 3.6.3.17), no gene assigned.
- D-Glucosamine [extracellular space] + Phosphoenolpyruvate [cytosol] → D-Glucosamine 6-phosphate [cytosol] + Pyruvate [cytosol]. D-glucosamine transport via PEP:Pyr PTS, encoded by SAG0060_RS112815 and unknown gene.
- ATP [cytosol] + gamma-butyrobetaine [extracellular space] + H2O [cytosol] → ADP [cytosol] + gamma-butyrobetaine [cytosol] + H+ [cytosol] + phosphate [cytosol]. gbbtn[c] ABC transport, encoded by SAG0060_RS115820 and SAG0060_RS115815 and SAG0060_RS115820.
- glucuronide-conjugate of 3-methoxy-acetaminophen [extracellular space] + H+ [extracellular space] → glucuronide-conjugate of 3-methoxy-acetaminophen [cytosol] + H+ [cytosol]. Glucuronate transport in via proton symport glucuronide-conjugate of 3-methoxy-acetaminophen, no gene assigned.
- D-glucuronate [extracellular space] + H+ [extracellular space] ⇌ D-glucuronate [cytosol] + H+ [cytosol]. glucuronate transport in via proton symport, no gene assigned.
- ATP [cytosol] + D-glucose [extracellular space] + H2O [cytosol] → ADP [cytosol] + D-glucose [cytosol] + H+ [cytosol] + phosphate [cytosol]. D-glucose transport via ABC system (EC 3.6.3.17), encoded by SAG0060_RS115445.
- D-glucose [extracellular space] + Phosphoenolpyruvate [cytosol] → D-Glucose 6-phosphate [cytosol] + Pyruvate [cytosol]. D-glucose transport via PEP:Pyr PTS, encoded by (unknown gene and SAG0060_RS112815 and unknown genes or (SAG0060_RS121530 and SAG0060_RS121530).
- ATP [cytosol] + L-glutamine [extracellular space] + H2O [cytosol] → ADP [cytosol] + L-glutamine [cytosol] + H+ [cytosol] + phosphate [cytosol]. L-glutamine transport via ABC system (EC 3.6.3.21), encoded by 1154811.3.1643_24.peg.
- Galantamine Glucuronide [extracellular space] + H+ [extracellular space] → Galantamine Glucuronide [cytosol] + H+ [cytosol]. Glucuronate transport in via proton symport Galantamine Glucuronide, no gene assigned.
- Galantamine [cytosol] → Galantamine [extracellular space]. beta-glucuronidase reaction product export Galantamine, no gene assigned.
- L-glutamate [extracellular space] + H+ [extracellular space] ⇌ L-glutamate [cytosol] + H+ [cytosol]. L-glutamate transport via proton symport, reversible, no gene assigned.
- ATP [cytosol] + Glycyl-L-asparagine [extracellular space] + H2O [cytosol] → ADP [cytosol] + Glycyl-L-asparagine [cytosol] + H+ [cytosol] + phosphate [cytosol]. Glycyl-L-asparagine transport via ABC system, encoded by SAG0060_RS116260 or (SAG0060_RS116270 or SAG0060_RS114420) or (SAG0060_RS116265 or SAG0060_RS114415) or (SAG0060_RS116280 or SAG0060_RS120925).
- ATP [cytosol] + Glycyl-L-aspartate [extracellular space] + H2O [cytosol] → ADP [cytosol] + Glycyl-L-aspartate [cytosol] + H+ [cytosol] + phosphate [cytosol]. Glycyl-L-aspartate transport via ABC system, encoded by SAG0060_RS116260 or (SAG0060_RS116270 or SAG0060_RS114420) or (SAG0060_RS114415 or SAG0060_RS116265) or (SAG0060_RS116280 or SAG0060_RS120925).
- ATP [cytosol] + glycine betaine [extracellular space] + H2O [cytosol] → ADP [cytosol] + glycine betaine [cytosol] + H+ [cytosol] + phosphate [cytosol]. Glycine betaine transport via ABC system, encoded by (SAG0060_RS115820 and SAG0060_RS115815 and SAG0060_RS115820) or SAG0060_RS116920 or SAG0060_RS0111415 or SAG0060_RS115815.
- glycine betaine [extracellular space] + H+ [extracellular space] ⇌ glycine betaine [cytosol] + H+ [cytosol]. Glycine betaine transport via proton symport, reversible, encoded by SAG0060_RS115975.
- Glycerol 3-phosphate [extracellular space] + H+ [extracellular space] ⇌ Glycerol 3-phosphate [cytosol] + H+ [cytosol]. glycerol-3-phosphate transport in via proton symport, encoded by WP_000914221.1 or SAG0060_RS114075.
- ATP [cytosol] + Gly-Cys [extracellular space] + H2O [cytosol] → ADP [cytosol] + Gly-Cys [cytosol] + H+ [cytosol] + phosphate [cytosol]. Gly-Cys ABC transporter, encoded by SAG0060_RS116260 or (SAG0060_RS114420 or SAG0060_RS116270) or (SAG0060_RS116265 or SAG0060_RS114415) or (SAG0060_RS120925 or SAG0060_RS116280).
- Glycerol [cytosol] ⇌ Glycerol [extracellular space]. Glycerol Transport via Channel, encoded by QOR44_RS01580 [WP_000350763.1] or SAG0060_RS117965 or SAG0060_RS118940.
- ATP [cytosol] + Glycyl-L-glutamine [extracellular space] + H2O [cytosol] → ADP [cytosol] + Glycyl-L-glutamine [cytosol] + H+ [cytosol] + phosphate [cytosol]. Glycyl-L-glutamine transport via ABC system, encoded by SAG0060_RS116260 or (SAG0060_RS116270 or SAG0060_RS114420) or (SAG0060_RS114415 or SAG0060_RS116265) or (SAG0060_RS120925 or SAG0060_RS116280).
- ATP [cytosol] + Glycyl-L-glutamate [extracellular space] + H2O [cytosol] → ADP [cytosol] + Glycyl-L-glutamate [cytosol] + H+ [cytosol] + phosphate [cytosol]. Glycyl-L-glutamate transport via ABC system, encoded by SAG0060_RS116260 or (SAG0060_RS116270 or SAG0060_RS114420) or (SAG0060_RS114415 or SAG0060_RS116265) or (SAG0060_RS116280 or SAG0060_RS120925).
- Glycylleucine [extracellular space] + H+ [extracellular space] → Glycylleucine [cytosol] + H+ [cytosol]. Transport of Glycylleucine by the Apical Pept1 Amino Acid Transporters, encoded by SAG0060_RS116260 or (SAG0060_RS114420 or SAG0060_RS116270) or (SAG0060_RS114415 or SAG0060_RS116265) or (SAG0060_RS120925 or SAG0060_RS116280).
- ATP [cytosol] + Glycyl-L-methionine [extracellular space] + H2O [cytosol] → ADP [cytosol] + Glycyl-L-methionine [cytosol] + H+ [cytosol] + phosphate [cytosol]. Glycyl-L-methionine transport via ABC system, encoded by SAG0060_RS116260 or (SAG0060_RS116270 or SAG0060_RS114420) or (SAG0060_RS114415 or SAG0060_RS116265) or (SAG0060_RS120925 or SAG0060_RS116280).
- ATP [cytosol] + Glycylphenylalanine [extracellular space] + H2O [cytosol] → ADP [cytosol] + Glycylphenylalanine [cytosol] + H+ [cytosol] + phosphate [cytosol]. Glycyl-L-phenylalanine transport via ABC system, encoded by SAG0060_RS116260 or (SAG0060_RS116270 or SAG0060_RS114420) or (SAG0060_RS116265 or SAG0060_RS114415) or (SAG0060_RS120925 or SAG0060_RS116280).
- ATP [cytosol] + Glycylproline [extracellular space] + H2O [cytosol] → ADP [cytosol] + Glycylproline [cytosol] + H+ [cytosol] + phosphate [cytosol]. Glycyl-L-proline transport via ABC system, encoded by SAG0060_RS116260 or (SAG0060_RS116270 or SAG0060_RS114420) or (SAG0060_RS116265 or SAG0060_RS114415) or (SAG0060_RS116280 or SAG0060_RS120925).
- ATP [cytosol] + Glycyl-L-tyrosine [extracellular space] + H2O [cytosol] → ADP [cytosol] + Glycyl-L-tyrosine [cytosol] + H+ [cytosol] + phosphate [cytosol]. Glycyl-L-tyrosine transport via ABC system, encoded by SAG0060_RS116260 or (SAG0060_RS116270 or SAG0060_RS114420) or (SAG0060_RS116265 or SAG0060_RS114415) or (SAG0060_RS116280 or SAG0060_RS120925).
- Gemfibrozil 1-O-Beta-Glucuronide [extracellular space] + H+ [extracellular space] → Gemfibrozil 1-O-Beta-Glucuronide [cytosol] + H+ [cytosol]. Glucuronate transport in via proton symport Gemfibrozil 1-O-Beta-Glucuronide, no gene assigned.
- M3 Glucuronide [extracellular space] + H+ [extracellular space] → M3 Glucuronide [cytosol] + H+ [cytosol]. Glucuronate transport in via proton symport M3 Glucuronide, no gene assigned.
- Gemfibrozil M3 (Benzoic Acid Metabolite) [cytosol] → Gemfibrozil M3 (Benzoic Acid Metabolite) [extracellular space]. beta-glucuronidase reaction product export Gemfibrozil M3 (Benzoic Acid Metabolite), no gene assigned.
- M2 Glucuronide [extracellular space] + H+ [extracellular space] → M2 Glucuronide [cytosol] + H+ [cytosol]. Glucuronate transport in via proton symport M2 Glucuronide, no gene assigned.
- Gemfibrozil M2 (Benzyl Alcohol Metabolite) [cytosol] → Gemfibrozil M2 (Benzyl Alcohol Metabolite) [extracellular space]. beta-glucuronidase reaction product export Gemfibrozil M2 (Benzyl Alcohol Metabolite), no gene assigned.
- M1 Glucuronide [extracellular space] + H+ [extracellular space] → M1 Glucuronide [cytosol] + H+ [cytosol]. Glucuronate transport in via proton symport M1 Glucuronide, no gene assigned.
- Gemfibrozil M1 (4-Ring Hydroxylated Metabolite) [cytosol] → Gemfibrozil M1 (4-Ring Hydroxylated Metabolite) [extracellular space]. beta-glucuronidase reaction product export Gemfibrozil M1 (4-Ring Hydroxylated Metabolite), no gene assigned.
- Gemfibrozil [cytosol] → Gemfibrozil [extracellular space]. beta-glucuronidase reaction product export Gemfibrozil, no gene assigned.
- glucuronide-thiomethyl-acetaminophen conjugate [extracellular space] + H+ [extracellular space] → glucuronide-thiomethyl-acetaminophen conjugate [cytosol] + H+ [cytosol]. Glucuronate transport in via proton symport glucuronide-thiomethyl-acetaminophen conjugate, no gene assigned.
- H2O [extracellular space] ⇌ H2O [cytosol]. H2O Transport via Diffusion, no gene assigned.
- ATP [cytosol] + H2O [cytosol] + Protoheme [extracellular space] → ADP [cytosol] + H+ [cytosol] + Protoheme [cytosol] + phosphate [cytosol]. Heme transport via ABC system (EC 3.6.3.41), no gene assigned.
- ATP [cytosol] + H2O [cytosol] + Hg2+ [cytosol] → ADP [cytosol] + H+ [cytosol] + Hg2+ [extracellular space] + phosphate [cytosol]. Mercury (Hg+2) ABC transporter, encoded by SAG0060_RS120265 or SAG0060_RS120300 or SAG0060_RS120275.
- L-histidine [cytosol] ⇌ L-histidine [extracellular space]. Transport of L-Histidine by Y+ Transporter, encoded by 1154811.3.1630_16.peg.
- 4-Amino-5-hydroxymethyl-2-methylpyrimidine [extracellular space] + ATP [cytosol] + H2O [cytosol] → 4-Amino-5-hydroxymethyl-2-methylpyrimidine [cytosol] + ADP [cytosol] + H+ [cytosol] + phosphate [cytosol]. Hydroxymethylpyrimidine transport via ABC, encoded by 1154811.3.1176.peg.
- H+ [extracellular space] + Hesperetin 3,7-Diglucuronide [extracellular space] → H+ [cytosol] + Hesperetin 3,7-Diglucuronide [cytosol]. Glucuronate transport in via proton symport Hesperetin 3 7-Diglucuronide, no gene assigned.
- H+ [extracellular space] + Hesperetin 3-O-Glucuronide 7-Sulfate [extracellular space] → H+ [cytosol] + Hesperetin 3-O-Glucuronide 7-Sulfate [cytosol]. Glucuronate transport in via proton symport Hesperetin 3-O-Glucuronide 7-Sulfate, no gene assigned.
- Hesperetin 3-O-Sulfate [cytosol] → Hesperetin 3-O-Sulfate [extracellular space]. beta-glucuronidase reaction product export Hesperetin 3-O-Sulfate, no gene assigned.
- H+ [extracellular space] + Hesperetin 7-O-Glucuronide 3-Sulfate [extracellular space] → H+ [cytosol] + Hesperetin 7-O-Glucuronide 3-Sulfate [cytosol]. Glucuronate transport in via proton symport Hesperetin 7-O-Glucuronide 3-Sulfate, no gene assigned.
- Hesperetin 7-O-Sulfate [cytosol] → Hesperetin 7-O-Sulfate [extracellular space]. beta-glucuronidase reaction product export Hesperetin 7-O-Sulfate, no gene assigned.
- Hesperetin [cytosol] → Hesperetin [extracellular space]. beta-glucuronidase reaction product export Hesperetin, no gene assigned.
- H+ [extracellular space] + ibuprofen acyl glucuronide [extracellular space] → H+ [cytosol] + ibuprofen acyl glucuronide [cytosol]. Glucuronate transport in via proton symport ibuprofen acyl glucuronide, no gene assigned.
- ibuprofen-S [cytosol] → ibuprofen-S [extracellular space]. beta-glucuronidase reaction product export ibuprofen-S, no gene assigned.
- ATP [cytosol] + H2O [cytosol] + L-isoleucine [extracellular space] → ADP [cytosol] + H+ [cytosol] + L-isoleucine [cytosol] + phosphate [cytosol]. L-isoleucine transport via ABC system, encoded by 1154811.3.955_22.peg or 1154811.3.956_23.peg or 1154811.3.957_26.peg or 1154811.3.958_25.peg or 1154811.3.959_24.peg.
- L-isoleucine [extracellular space] ⇌ L-isoleucine [cytosol]. Transport of L-Isoleucine  via Diffusion, encoded by 1154811.3.318_29.peg.
- H+ [extracellular space] + L-isoleucine [extracellular space] → H+ [cytosol] + L-isoleucine [cytosol]. L isoleucine transport in via proton symport, encoded by SAG0060_RS114530 or SAG0060_RS117895.
- L-isoleucine [extracellular space] + Sodium [extracellular space] → L-isoleucine [cytosol] + Sodium [cytosol]. Transport of L-Isoleucine  via Sodium Symport, encoded by 1154811.3.904_27.peg.
- H+ [extracellular space] + Indomethacin Glucuronide [extracellular space] → H+ [cytosol] + Indomethacin Glucuronide [cytosol]. Glucuronate transport in via proton symport Indomethacin Glucuronide, no gene assigned.
- Indomethacin [cytosol] → Indomethacin [extracellular space]. beta-glucuronidase reaction product export Indomethacin, no gene assigned.
- H+ [extracellular space] + Indanyl Glucuronide M1 [extracellular space] → H+ [cytosol] + Indanyl Glucuronide M1 [cytosol]. Glucuronate transport in via proton symport Indanyl Glucuronide M1, no gene assigned.
- Indinavir [cytosol] → Indinavir [extracellular space]. beta-glucuronidase reaction product export Indinavir, no gene assigned.
- H+ [extracellular space] + Isosorbide 5-Mononitrate 2-Beta-D-Glucuronide [extracellular space] → H+ [cytosol] + Isosorbide 5-Mononitrate 2-Beta-D-Glucuronide [cytosol]. Glucuronate transport in via proton symport Isosorbide 5-Mononitrate 2-Beta-D-Glucuronide, no gene assigned.
- Isosorbide 5-Mononitrate [cytosol] → Isosorbide 5-Mononitrate [extracellular space]. beta-glucuronidase reaction product export Isosorbide 5-Mononitrate, no gene assigned.
- H+ [extracellular space] + Ketoprofen Glucuronide [extracellular space] → H+ [cytosol] + Ketoprofen Glucuronide [cytosol]. Glucuronate transport in via proton symport Ketoprofen Glucuronide, no gene assigned.
- Ketoprofen (2-(3-Benzoylphenyl)Propionic Acid) [cytosol] → Ketoprofen (2-(3-Benzoylphenyl)Propionic Acid) [extracellular space]. beta-glucuronidase reaction product export Ketoprofen (2-(3-Benzoylphenyl)Propionic Acid), no gene assigned.
- ATP [cytosol] + H2O [cytosol] + L-leucine [extracellular space] → ADP [cytosol] + H+ [cytosol] + L-leucine [cytosol] + phosphate [cytosol]. L-leucine transport via ABC system, encoded by 1154811.3.955_22.peg or 1154811.3.956_23.peg or 1154811.3.957_26.peg or 1154811.3.958_25.peg or 1154811.3.959_24.peg.
- H+ [extracellular space] + L-leucine [extracellular space] ⇌ H+ [cytosol] + L-leucine [cytosol]. L-leucine reversible transport via proton symport, encoded by SAG0060_RS117895 or SAG0060_RS114530.
- L-leucine [extracellular space] + Sodium [extracellular space] → L-leucine [cytosol] + Sodium [cytosol]. Transport of L-Leucine via Sodium Symport, encoded by 1154811.3.904_27.peg.
- Losartan-E3174/ losartan-M6 [cytosol] → Losartan-E3174/ losartan-M6 [extracellular space]. beta-glucuronidase reaction product export Losartan-E3174/ losartan-M6, no gene assigned.
- H+ [extracellular space] + Losartan-N1-glucuronide [extracellular space] → H+ [cytosol] + Losartan-N1-glucuronide [cytosol]. Glucuronate transport in via proton symport Losartan-N1-glucuronide, no gene assigned.
- H+ [extracellular space] + Losartan-M4 (glucuronide derivative) [extracellular space] → H+ [cytosol] + Losartan-M4 (glucuronide derivative) [cytosol]. Glucuronate transport in via proton symport Losartan-M4 (glucuronide derivative), no gene assigned.
- H+ [extracellular space] + Losartan-N2-glucuronide / Losartan-M7 [extracellular space] → H+ [cytosol] + Losartan-N2-glucuronide / Losartan-M7 [cytosol]. Glucuronate transport in via proton symport Losartan-N2-glucuronide / Losartan-M7, no gene assigned.
- Losartan [cytosol] → Losartan [extracellular space]. beta-glucuronidase reaction product export Losartan, no gene assigned.
- H+ [extracellular space] + L-lysine [extracellular space] ⇌ H+ [cytosol] + L-lysine [cytosol]. L-lysine reversible transport via proton symport, encoded by 1154811.3.1207_25.peg.
- H+ [extracellular space] + L-lactate [extracellular space] ⇌ H+ [cytosol] + L-lactate [cytosol]. L-Lactate Reversible Transport via Proton Symport, no gene assigned.
- ATP [cytosol] + H2O [cytosol] + Maltohexaose [extracellular space] → ADP [cytosol] + H+ [cytosol] + Maltohexaose [cytosol] + phosphate [cytosol]. maltohexaose transport via ABC system, encoded by SAG0060_RS114100 or SAG0060_RS114105 or SAG0060_RS114095.
- ATP [cytosol] + H2O [cytosol] + maltotriose [extracellular space] → ADP [cytosol] + H+ [cytosol] + maltotriose [cytosol] + phosphate [cytosol]. Maltotriose transport via ABC system (EC 3.6.3), encoded by unknown gene and SAG0060_RS114100 and SAG0060_RS114095 and SAG0060_RS114105.
- ATP [cytosol] + H2O [cytosol] + Maltose [extracellular space] → ADP [cytosol] + H+ [cytosol] + Maltose [cytosol] + phosphate [cytosol]. maltose transport via ABC system (EC 3.6.3.19), encoded by SAG0060_RS115445 or (SAG0060_RS114100 and SAG0060_RS114095 and SAG0060_RS114105).
- Maltose [extracellular space] + Phosphoenolpyruvate [cytosol] → Maltose 6-phosphate [cytosol] + Pyruvate [cytosol]. maltose transport via PEP:Pyr PTS, encoded by SAG0060_RS121530 and SAG0060_RS112815 and SAG0060_RS121530 and unknown gene.
- D-Mannose [extracellular space] + Phosphoenolpyruvate [cytosol] → D-Mannose 6-phosphate [cytosol] + Pyruvate [cytosol]. D-mannose transport via PEP:Pyr PTS, encoded by (SAG0060_RS115335 or SAG0060_RS117350) or (SAG0060_RS117360 and unknown gene and SAG0060_RS117360 and SAG0060_RS117355 and SAG0060_RS112815).
- H+ [extracellular space] + Midazolam-Glucuronide [extracellular space] → H+ [cytosol] + Midazolam-Glucuronide [cytosol]. Glucuronate transport in via proton symport Midazolam-glucuronide, no gene assigned.
- H+ [extracellular space] + Midazolam Glucuronide [extracellular space] → H+ [cytosol] + Midazolam Glucuronide [cytosol]. Glucuronate transport in via proton symport Midazolam Glucuronide, no gene assigned.
- Midazolam [cytosol] → Midazolam [extracellular space]. beta-glucuronidase reaction product export Midazolam, no gene assigned.
- ATP [cytosol] + H2O [cytosol] + L-methionyl-L-alanine [extracellular space] → ADP [cytosol] + H+ [cytosol] + L-methionyl-L-alanine [cytosol] + phosphate [cytosol]. L-methionyl-L-alanine transport via ABC system, encoded by SAG0060_RS116260 or (SAG0060_RS114420 or SAG0060_RS116270) or (SAG0060_RS114415 or SAG0060_RS116265) or (SAG0060_RS120925 or SAG0060_RS116280).
- ATP [cytosol] + H2O [cytosol] + D-Methionine [extracellular space] → ADP [cytosol] + H+ [cytosol] + D-Methionine [cytosol] + phosphate [cytosol]. D-methionine transport via ABC system, encoded by unknown gene and (SAG0060_RS117920 or SAG0060_RS120885 or SAG0060_RS112590) and (SAG0060_RS112585 or SAG0060_RS117905).
- ATP [cytosol] + H2O [cytosol] + L-Methionine Sulfoxide [extracellular space] → ADP [cytosol] + H+ [cytosol] + L-Methionine Sulfoxide [cytosol] + phosphate [cytosol]. L-methionine S-oxide transport via ABC system, encoded by unknown gene and (SAG0060_RS112590 or SAG0060_RS120885 or SAG0060_RS117920) and (SAG0060_RS112585 or SAG0060_RS117905).
- ATP [cytosol] + H2O [cytosol] + L-methionine-R-sulfoxide [extracellular space] → ADP [cytosol] + H+ [cytosol] + L-methionine-R-sulfoxide [cytosol] + phosphate [cytosol]. L-methionine R-oxide transport via ABC system, encoded by (SAG0060_RS120885 or SAG0060_RS117920 or SAG0060_RS112590) and unknown gene and (SAG0060_RS117905 or SAG0060_RS112585).
- ATP [cytosol] + H2O [cytosol] + L-methionine [extracellular space] → ADP [cytosol] + H+ [cytosol] + L-methionine [cytosol] + phosphate [cytosol]. L-methionine transport via ABC system, encoded by 1154811.3.1018_23.peg or 1154811.3.1055_23.peg or 1154811.3.692_23.peg or 1154811.3.906_26.peg or 1154811.3.908_28.peg.
- H+ [extracellular space] + Misonidazole Glucuronide [extracellular space] → H+ [cytosol] + Misonidazole Glucuronide [cytosol]. Glucuronate transport in via proton symport Misonidazole Glucuronide, no gene assigned.
- Misonidazole [cytosol] → Misonidazole [extracellular space]. beta-glucuronidase reaction product export Misonidazole, no gene assigned.
- Menaquinone 7 [extracellular space] → Menaquinone 7 [cytosol]. Menaquinone secretion (menaquinone 7), no gene assigned.
- D-Mannitol [extracellular space] + Phosphoenolpyruvate [cytosol] → D-Mannitol 1-phosphate [cytosol] + Pyruvate [cytosol]. mannitol transport via PEP:Pyr PTS, encoded by unknown genes and SAG0060_RS112815 and unknown gene.
- ATP [cytosol] + H2O [cytosol] + Mn2+ [extracellular space] → ADP [cytosol] + H+ [cytosol] + Mn2+ [cytosol] + phosphate [cytosol]. manganese transport via ABC system (EC 3.6.3.35), encoded by SAG0060_RS114630 and SAG0060_RS114620 and unknown gene and SAG0060_RS114625.
- H+ [extracellular space] + Mn2+ [extracellular space] → H+ [cytosol] + Mn2+ [cytosol]. manganese transport in via proton symport, encoded by SAG0060_RS112440 or SAG0060_RS120840.
- H+ [extracellular space] + Morphine 3-Glucuronide [extracellular space] → H+ [cytosol] + Morphine 3-Glucuronide [cytosol]. Glucuronate transport in via proton symport Morphine 3-Glucuronide, no gene assigned.
- H+ [extracellular space] + Morphine 6-Glucuronide [extracellular space] → H+ [cytosol] + Morphine 6-Glucuronide [cytosol]. Glucuronate transport in via proton symport Morphine 6-Glucuronide, no gene assigned.
- Morphine [cytosol] → Morphine [extracellular space]. beta-glucuronidase reaction product export Morphine, no gene assigned.
- H+ [extracellular space] + Metronidazole Beta-D-Glucuronide [extracellular space] → H+ [cytosol] + Metronidazole Beta-D-Glucuronide [cytosol]. Glucuronate transport in via proton symport Metronidazole Beta-D-Glucuronide, no gene assigned.
- Metronidazole [cytosol] → Metronidazole [extracellular space]. beta-glucuronidase reaction product export Metronidazole, no gene assigned.
- ATP [cytosol] + H2O [cytosol] + Nicotinate [extracellular space] → ADP [cytosol] + H+ [cytosol] + Nicotinate [cytosol] + phosphate [cytosol]. Nicotinic acid transport in via ABC transporter, encoded by 1154811.3.936.peg.
- H+ [extracellular space] + Sodium [cytosol] ⇌ H+ [cytosol] + Sodium [extracellular space]. Sodium Proton Antiporter (H:Na Is 1:1), encoded by (SAG0060_RS115625 or SAG0060_RS113365) or ((SAG0060_RS115625 or SAG0060_RS113365) and unknown gene).

Subsystem: Transport, extracellular